One subsystem of EMBL GEMs Xanthomonas massiliensis SN8, a genome-scale metabolic model of Xanthomonas massiliensis SN8: 122 reactions and 27 genes.
The model file names no subsystems; reactions are grouped by the subsystem or pathway that their identifiers have in BiGG, VMH, KEGG or MetaCyc, so a group may be only a fragment of its pathway.

- 1,2-Diacyl-sn-glycerol (dihexadec-9-enoyl, n-C16:1) [periplasm] → 1,2-Diacyl-sn-glycerol (dihexadec-9-enoyl, n-C16:1) [cytosol]. 1,2 diacylglycerol transport via flipping (periplasm to cytoplasm, n-C16:1), no gene assigned.
- 1,2-Diacyl-sn-glycerol (dioctadec-11-enoyl, n-C18:1) [periplasm] → 1,2-Diacyl-sn-glycerol (dioctadec-11-enoyl, n-C18:1) [cytosol]. 1,2 diacylglycerol transport via flipping (periplasm to cytoplasm, n-C18:1), no gene assigned.
- 2-Acyl-sn-glycero-3-phosphoethanolamine (n-C12:0) [periplasm] → 2-Acyl-sn-glycero-3-phosphoethanolamine (n-C12:0) [cytosol]. 2-Acyl-sn-glycero-3-phosphoethanolamine (n-C12:0) transporter via facilitated diffusion (periplasm), no gene assigned.
- 2-Acyl-sn-glycero-3-phosphoethanolamine (n-C14:0) [periplasm] → 2-Acyl-sn-glycero-3-phosphoethanolamine (n-C14:0) [cytosol]. 2-Acyl-sn-glycero-3-phosphoethanolamine (n-C14:0) transporter via facilitated diffusion (periplasm), no gene assigned.
- 2-Acyl-sn-glycero-3-phosphoethanolamine (n-C14:1) [periplasm] → 2-Acyl-sn-glycero-3-phosphoethanolamine (n-C14:1) [cytosol]. 2-Acyl-sn-glycero-3-phosphoethanolamine (n-C14:1) transporter via facilitated diffusion (periplasm), no gene assigned.
- 2-Acyl-sn-glycero-3-phosphoethanolamine (n-C16:0) [periplasm] → 2-Acyl-sn-glycero-3-phosphoethanolamine (n-C16:0) [cytosol]. 2-Acyl-sn-glycero-3-phosphoethanolamine (n-C16:0) transporter via facilitated diffusion (periplasm), no gene assigned.
- 2-Acyl-sn-glycero-3-phosphoethanolamine (n-C16:1) [periplasm] → 2-Acyl-sn-glycero-3-phosphoethanolamine (n-C16:1) [cytosol]. 2-Acyl-sn-glycero-3-phosphoethanolamine (n-C16:1) transporter via facilitated diffusion (periplasm), no gene assigned.
- 2-Acyl-sn-glycero-3-phosphoethanolamine (n-C18:0) [periplasm] → 2-Acyl-sn-glycero-3-phosphoethanolamine (n-C18:0) [cytosol]. 2-Acyl-sn-glycero-3-phosphoethanolamine (n-C18:0) transporter via facilitated diffusion (periplasm), no gene assigned.
- 2-Acyl-sn-glycero-3-phosphoethanolamine (n-C18:1) [periplasm] → 2-Acyl-sn-glycero-3-phosphoethanolamine (n-C18:1) [cytosol]. 2-Acyl-sn-glycero-3-phosphoethanolamine (n-C18:1) transporter via facilitated diffusion (periplasm), no gene assigned.
- 2-Acyl-sn-glycero-3-phosphoglycerol (n-C12:0) [periplasm] → 2-Acyl-sn-glycero-3-phosphoglycerol (n-C12:0) [cytosol]. 2-Acyl-sn-glycero-3-phosphoglycerol (n-C12:0) transporter via facilitated diffusion (periplasm), no gene assigned.
- 2-Acyl-sn-glycero-3-phosphoglycerol (n-C14:0) [periplasm] → 2-Acyl-sn-glycero-3-phosphoglycerol (n-C14:0) [cytosol]. 2-Acyl-sn-glycero-3-phosphoglycerol (n-C14:0) transporter via facilitated diffusion (periplasm), no gene assigned.
- 2-Acyl-sn-glycero-3-phosphoglycerol (n-C14:1) [periplasm] → 2-Acyl-sn-glycero-3-phosphoglycerol (n-C14:1) [cytosol]. 2-Acyl-sn-glycero-3-phosphoglycerol (n-C14:1) transporter via facilitated diffusion (periplasm), no gene assigned.
- 2-Acyl-sn-glycero-3-phosphoglycerol (n-C16:0) [periplasm] → 2-Acyl-sn-glycero-3-phosphoglycerol (n-C16:0) [cytosol]. 2-Acyl-sn-glycero-3-phosphoglycerol (n-C16:0) transporter via facilitated diffusion (periplasm), no gene assigned.
- 2-Acyl-sn-glycero-3-phosphoglycerol (n-C16:1) [periplasm] → 2-Acyl-sn-glycero-3-phosphoglycerol (n-C16:1) [cytosol]. 2-Acyl-sn-glycero-3-phosphoglycerol (n-C16:1) transporter via facilitated diffusion (periplasm), no gene assigned.
- 2-Acyl-sn-glycero-3-phosphoglycerol (n-C18:0) [periplasm] → 2-Acyl-sn-glycero-3-phosphoglycerol (n-C18:0) [cytosol]. 2-Acyl-sn-glycero-3-phosphoglycerol (n-C18:0) transporter via facilitated diffusion (periplasm), no gene assigned.
- 2-Acyl-sn-glycero-3-phosphoglycerol (n-C18:1) [periplasm] → 2-Acyl-sn-glycero-3-phosphoglycerol (n-C18:1) [cytosol]. 2-Acyl-sn-glycero-3-phosphoglycerol (n-C18:1) transporter via facilitated diffusion (periplasm), no gene assigned.
- H+ [periplasm] + 2-Dehydro-D-gluconate [periplasm] → H+ [cytosol] + 2-Dehydro-D-gluconate [cytosol]. 2DHGLCNkt tpp, no gene assigned.
- H+ [periplasm] + 3-Oxoadipate [periplasm] ⇌ H+ [cytosol] + 3-Oxoadipate [cytosol]. 3OXOADPt LPAREN pp RPAREN, encoded by WP_066095673.1.
- 4-Aminobutanoate [periplasm] + H+ [periplasm] → 4-Aminobutanoate [cytosol] + H+ [cytosol]. 4-aminobutyrate transport in via proton symport (periplasm), encoded by WP_066097299.1.
- Acetate [periplasm] + H+ [periplasm] ⇌ Acetate [cytosol] + H+ [cytosol]. Acetate reversible transport via proton symport (periplasm), encoded by WP_066094022.1.
- Acetate [periplasm] + Sodium [periplasm] ⇌ Acetate [cytosol] + Sodium [cytosol]. Na+/Acetate symport (periplasm), encoded by WP_066094948.1.
- Adenine [periplasm] + H+ [periplasm] ⇌ Adenine [cytosol] + H+ [cytosol]. Adenine transport via proton symport (reversible) (periplasm), encoded by WP_066093152.1.
- Adenosine [periplasm] + H+ [periplasm] ⇌ Adenosine [cytosol] + H+ [cytosol]. Adenosine transport in via proton symport (periplasm), no gene assigned.
- Agmatine [cytosol] + L-Arginine [periplasm] ⇌ L-Arginine [cytosol] + Agmatine [periplasm]. Arginine/agmatine antiport (periplasm), no gene assigned.
- Arsenite [cytosol] + Sodium [periplasm] → Sodium [cytosol] + Arsenite [periplasm]. Arsenite transporter via sodium antiport (periplasm), no gene assigned.
- H+ [periplasm] + Arsenate [periplasm] ⇌ Arsenate [cytosol] + H+ [cytosol]. Arsenate reversible transport via symport (periplasm), encoded by WP_066095588.1.
- L-Aspartate [periplasm] + 2 H+ [periplasm] → L-Aspartate [cytosol] + 2 H+ [cytosol]. Aspartate transport via proton symport (2 H) (periplasm), encoded by WP_066094022.1.
- L-Aspartate [periplasm] + H+ [periplasm] → L-Aspartate [cytosol] + H+ [cytosol]. L-aspartate transport in via proton symport (periplasm), encoded by WP_066094280.1.
- Butyrate (n-C4:0) [periplasm] + H+ [periplasm] ⇌ Butyrate (n-C4:0) [cytosol] + H+ [cytosol]. Butyrate transport via proton symport, reversible (periplasm), encoded by WP_066092491.1.
- H+ [periplasm] + Benzoate [periplasm] → H+ [cytosol] + Benzoate [cytosol]. Benzoate transport in via proton symport (periplasm), encoded by WP_066094022.1.
- Phosphoenolpyruvate [cytosol] + Cellobiose [extracellular space] → Pyruvate [cytosol] + 6pgg c [cytosol]. Cellobiose transport via PEPPyr PTS, no gene assigned.
- ATP [cytosol] + H2O [cytosol] + Cys-Gly [periplasm] → ADP [cytosol] + Cys-Gly [cytosol] + H+ [cytosol] + Phosphate [cytosol]. L-Cysteinylglycine (Cys-Gly) transport via ABC system (periplasm), no gene assigned.
- CO2 [periplasm] ⇌ CO2 [cytosol]. CO2 transporter via diffusion (periplasm), spontaneous (no gene).
- L-Carnitine [periplasm] + H+ [periplasm] ⇌ L-Carnitine [cytosol] + H+ [cytosol]. L-carnitine outward transport (H+ antiport), encoded by WP_066092593.1 or WP_066097477.1.
- ATP [cytosol] + H2O [cytosol] + Crotonobetaine [periplasm] → ADP [cytosol] + Crotonobetaine [cytosol] + H+ [cytosol] + Phosphate [cytosol]. Crotonobetaine transport via ABC system (periplasm), no gene assigned.
- Crotonobetaine [periplasm] + H+ [periplasm] ⇌ Crotonobetaine [cytosol] + H+ [cytosol]. Cronobetaine outward transport (H+ antiport), encoded by WP_066092593.1 or WP_066097477.1.
- Cytidine [periplasm] + H+ [periplasm] ⇌ Cytidine [cytosol] + H+ [cytosol]. Cytidine transport in via proton symport (periplasm), no gene assigned.
- D-Alanine [periplasm] + H+ [periplasm] → D-Alanine [cytosol] + H+ [cytosol]. D-alanine transport in via proton symport (periplasm), no gene assigned.
- H+ [periplasm] + D-Lactate [periplasm] ⇌ H+ [cytosol] + D-Lactate [cytosol]. D-lactate transport via proton symport (periplasm), encoded by WP_066098641.1.
- Ethanolamine [periplasm] + H+ [periplasm] → Ethanolamine [cytosol] + H+ [cytosol]. Ethanolamine transport in via proton symport, no gene assigned.
- ATP [cytosol] + H2O [cytosol] + Ethanesulfonate [periplasm] → ADP [cytosol] + Ethanesulfonate [cytosol] + H+ [cytosol] + Phosphate [cytosol]. Ethanesulfonate transport via ABC system (periplasm), encoded by WP_066096892.1 and WP_066098591.1 and WP_078059683.1.
- Ethanol [periplasm] ⇌ Ethanol [cytosol]. Ethanol reversible transport via diffusion (periplasm), spontaneous (no gene).
- ATP [cytosol] + Coenzyme A [cytosol] + H+ [periplasm] + Isobutyrate [periplasm] → AMP [cytosol] + H+ [cytosol] + Diphosphate [cytosol] + Isobutyryl-CoA [cytosol]. Fatty-acid--CoA ligase (isobutanoate transport via vectoral Co-A coupling), no gene assigned.
- GTP [cytosol] + H2O [cytosol] + Fe2+ [periplasm] → Fe2+ [cytosol] + GDP [cytosol] + H+ [cytosol] + Phosphate [cytosol]. Iron (II) transport via ABC system (GTP) (periplasm), encoded by WP_066097388.1.
- GTP [cytosol] + H2O [cytosol] + Fe3+ [periplasm] → Fe3+ [cytosol] + GDP [cytosol] + H+ [cytosol] + Phosphate [cytosol]. Iron (III) transport via ABC system (GTP) (periplasm), encoded by WP_066097388.1.
- Enterochelin [cytosol] + H+ [periplasm] → H+ [cytosol] + Enterochelin [periplasm]. Enterochelin transport (secretion), no gene assigned.
- L-Fucose [periplasm] + H+ [periplasm] ⇌ L-Fucose [cytosol] + H+ [cytosol]. L-fucose transport via proton symport (periplasm), encoded by WP_066093930.1.
- Fumarate [periplasm] + 2 H+ [periplasm] → Fumarate [cytosol] + 2 H+ [cytosol]. Fumarate transport via proton symport (2 H) (periplasm), encoded by WP_066094022.1.
- ATP [cytosol] + H2O [cytosol] + Sn-Glycero-3-phosphoethanolamine [periplasm] → ADP [cytosol] + Sn-Glycero-3-phosphoethanolamine [cytosol] + H+ [cytosol] + Phosphate [cytosol]. Sn-glycerol-3-phosphoethanolamine transport via ABC system (periplasm), no gene assigned.
- D-Gluconate [periplasm] + H+ [periplasm] ⇌ D-Gluconate [cytosol] + H+ [cytosol]. D-gluconate transport via proton symport, reversible (periplasm), no gene assigned.
- D-Glucuronate [periplasm] + H+ [periplasm] ⇌ D-Glucuronate [cytosol] + H+ [cytosol]. D-glucuronate transport via proton symport, reversible (periplasm), no gene assigned.
- L-Glutamate [periplasm] + H+ [periplasm] ⇌ L-Glutamate [cytosol] + H+ [cytosol]. L-glutamate transport via proton symport, reversible (periplasm), encoded by WP_066094280.1.
- Phosphate [cytosol] + Glycerol 3-phosphate [periplasm] → Glycerol 3-phosphate [cytosol] + Phosphate [periplasm]. Glycerol-3-phosphate : phosphate antiporter (periplasm), no gene assigned.
- Glycolate [periplasm] + H+ [periplasm] ⇌ Glycolate [cytosol] + H+ [cytosol]. Glycolate transport via proton symport, reversible (periplasm), encoded by WP_066098641.1.
- Glycolate [periplasm] + Sodium [periplasm] → Glycolate [cytosol] + Sodium [cytosol]. Glycolate transport via sodium symport (periplasm), encoded by WP_066094948.1.
- Glycerol [cytosol] ⇌ Glycerol [periplasm]. Glycerol transport via channel (periplasm), spontaneous (no gene).
- ATP [cytosol] + Reduced glutathione [cytosol] + H2O [cytosol] → ADP [cytosol] + H+ [cytosol] + Phosphate [cytosol] + Reduced glutathione [periplasm]. Glutathione export via ABC system (cytoplasm to periplasm), no gene assigned.
- H2O [periplasm] ⇌ H2O [cytosol]. H2O transport via diffusion (periplasm), encoded by WP_066094608.1 (can also be spontaneous).
- Hydrogen sulfide [cytosol] → Hydrogen sulfide [periplasm]. H2s transport (periplasm), spontaneous (no gene).
- H2 [periplasm] ⇌ H2 [cytosol]. Hydrogen transport diffusion (periplasm), spontaneous (no gene).
- H+ [periplasm] + Hexanoate (n-C6:0) [periplasm] ⇌ H+ [cytosol] + Hexanoate (n-C6:0) [cytosol]. Hexanoate transport via proton symport, reversible (periplasm), encoded by WP_066092491.1.
- ATP [cytosol] + H2O [cytosol] + Isethionic acid [periplasm] → ADP [cytosol] + H+ [cytosol] + Isethionic acid [cytosol] + Phosphate [cytosol]. Isethionate transport via ABC system (periplasm), encoded by WP_066096892.1 and WP_066098591.1 and WP_078059683.1.
- ATP [cytosol] + H2O [cytosol] + KDO(2)-lipid IV(A) [cytosol] → ADP [cytosol] + H+ [cytosol] + Phosphate [cytosol] + KDO(2)-lipid IV(A) [periplasm]. KDO(2)-lipid IV A transport via ABC system (periplasm), encoded by WP_066096410.1 or WP_066097125.1.
- Lactose [cytosol] + H+ [periplasm] → H+ [cytosol] + Lactose [periplasm]. Lactose transport via proton aniport (periplasm), encoded by WP_078059593.1.
- H+ [periplasm] + L-Lactate [periplasm] ⇌ H+ [cytosol] + L-Lactate [cytosol]. L-lactate reversible transport via proton symport (periplasm), encoded by WP_066098641.1.
- L-Lysine [cytosol] + H+ [periplasm] → H+ [cytosol] + L-Lysine [periplasm]. L-lysine transport out via proton antiport (cytoplasm to periplasm), encoded by WP_078059827.1.
- 2 H+ [periplasm] + D-Malate [periplasm] → 2 H+ [cytosol] + D-Malate [cytosol]. D-Malate transport via proton symport (2 H) (periplasm), encoded by WP_066094022.1.
- 2 H+ [periplasm] + L-Malate [periplasm] → 2 H+ [cytosol] + L-Malate [cytosol]. Malate transport via proton symport (2 H) (periplasm), encoded by WP_066094022.1.
- Methanol [periplasm] ⇌ Methanol [cytosol]. Methanol reversible transport via diffusion (periplasm), spontaneous (no gene).
- ATP [cytosol] + H2O [cytosol] + Methanesulfonate [periplasm] → ADP [cytosol] + H+ [cytosol] + Methanesulfonate [cytosol] + Phosphate [cytosol]. Methanesulfonate transport via ABC system (periplasm), encoded by WP_066096892.1 and WP_066098591.1 and WP_078059683.1.
- H+ [periplasm] + Nicotinate [periplasm] → H+ [cytosol] + Nicotinate [cytosol]. Nicotinic acid transport via proton symport  periplasm, no gene assigned.
- 2 H+ [periplasm] + Oxaloacetate [periplasm] → 2 H+ [cytosol] + Oxaloacetate [cytosol]. Oxaloacetate transport via proton symport 2 H  periplasm, encoded by WP_066094022.1.
- 2 H+ [periplasm] + Orotate [periplasm] → 2 H+ [cytosol] + Orotate [cytosol]. Orotate transport via proton symport (2 H) (periplasm), encoded by WP_066094022.1.
- Formate [cytosol] + Oxalate [periplasm] ⇌ Oxalate [cytosol] + Formate [periplasm]. Oxalate:Formate antiporter (periplasm), no gene assigned.
- ATP [cytosol] + H2O [cytosol] + 1,2-didodecanoyl-sn-glycerol 3-phosphate [cytosol] → ADP [cytosol] + H+ [cytosol] + Phosphate [cytosol] + 1,2-didodecanoyl-sn-glycerol 3-phosphate [periplasm]. Phosphatidate transport via ABC system (n-C12:0, periplasm), encoded by WP_066096410.1 or WP_066097125.1.
- ATP [cytosol] + H2O [cytosol] + 1,2-ditetradecanoyl-sn-glycerol 3-phosphate [cytosol] → ADP [cytosol] + H+ [cytosol] + Phosphate [cytosol] + 1,2-ditetradecanoyl-sn-glycerol 3-phosphate [periplasm]. Phosphatidate transport via ABC system (n-C14:0, periplasm), encoded by WP_066096410.1 or WP_066097125.1.
- ATP [cytosol] + H2O [cytosol] + 1,2-ditetradec-7-enoyl-sn-glycerol 3-phosphate [cytosol] → ADP [cytosol] + H+ [cytosol] + Phosphate [cytosol] + 1,2-ditetradec-7-enoyl-sn-glycerol 3-phosphate [periplasm]. Phosphatidate transport via ABC system (n-C14:1, periplasm), encoded by WP_066096410.1 or WP_066097125.1.
- ATP [cytosol] + H2O [cytosol] + 1,2-dihexadecanoyl-sn-glycerol 3-phosphate [cytosol] → ADP [cytosol] + H+ [cytosol] + Phosphate [cytosol] + 1,2-dihexadecanoyl-sn-glycerol 3-phosphate [periplasm]. Phosphatidate transport via ABC system (n-C16:0, periplasm), encoded by WP_066096410.1 or WP_066097125.1.
- ATP [cytosol] + H2O [cytosol] + 1,2-dihexadec-9-enoyl-sn-glycerol 3-phosphate [cytosol] → ADP [cytosol] + H+ [cytosol] + Phosphate [cytosol] + 1,2-dihexadec-9-enoyl-sn-glycerol 3-phosphate [periplasm]. Phosphatidate transport via ABC system (n-C16:1, periplasm), encoded by WP_066096410.1 or WP_066097125.1.
- ATP [cytosol] + H2O [cytosol] + 1,2-dioctadecanoyl-sn-glycerol 3-phosphate [cytosol] → ADP [cytosol] + H+ [cytosol] + Phosphate [cytosol] + 1,2-dioctadecanoyl-sn-glycerol 3-phosphate [periplasm]. Phosphatidate transport via ABC system (n-C18:0, periplasm), encoded by WP_066096410.1 or WP_066097125.1.
- ATP [cytosol] + H2O [cytosol] + 1,2-dioctadec-11-enoyl-sn-glycerol 3-phosphate [cytosol] → ADP [cytosol] + H+ [cytosol] + Phosphate [cytosol] + 1,2-dioctadec-11-enoyl-sn-glycerol 3-phosphate [periplasm]. Phosphatidate transport via ABC system (n-C18:1, periplasm), encoded by WP_066096410.1 or WP_066097125.1.
- ATP [cytosol] + H2O [cytosol] + Phosphatidylethanolamine (didodecanoyl, n-C12:0) [cytosol] → ADP [cytosol] + H+ [cytosol] + Phosphate [cytosol] + Phosphatidylethanolamine (didodecanoyl, n-C12:0) [periplasm]. Phosphatidylethanolamine transport via ABC system (n-C12:0, periplasm), encoded by WP_066096410.1 or WP_066097125.1.
- ATP [cytosol] + H2O [cytosol] + Phosphatidylethanolamine (ditetradecanoyl, n-C14:0) [cytosol] → ADP [cytosol] + H+ [cytosol] + Phosphate [cytosol] + Phosphatidylethanolamine (ditetradecanoyl, n-C14:0) [periplasm]. Phosphatidylethanolamine transport via ABC system (n-C14:0, periplasm), encoded by WP_066096410.1 or WP_066097125.1.
- ATP [cytosol] + H2O [cytosol] + Phosphatidylethanolamine (ditetradec-7-enoyl, n-C14:1) [cytosol] → ADP [cytosol] + H+ [cytosol] + Phosphate [cytosol] + Phosphatidylethanolamine (ditetradec-7-enoyl, n-C14:1) [periplasm]. Phosphatidylethanolamine transport via ABC system (n-C14:1, periplasm), encoded by WP_066096410.1 or WP_066097125.1.
- ATP [cytosol] + H2O [cytosol] + Phosphatidylethanolamine (dihexadecanoyl, n-C16:0) [cytosol] → ADP [cytosol] + H+ [cytosol] + Phosphate [cytosol] + Phosphatidylethanolamine (dihexadecanoyl, n-C16:0) [periplasm]. Phosphatidylethanolamine transport via ABC system (n-C16:0, periplasm), encoded by WP_066096410.1 or WP_066097125.1.
- ATP [cytosol] + H2O [cytosol] + Phosphatidylethanolamine (dihexadec-9enoyl, n-C16:1) [cytosol] → ADP [cytosol] + H+ [cytosol] + Phosphate [cytosol] + Phosphatidylethanolamine (dihexadec-9enoyl, n-C16:1) [periplasm]. Phosphatidylethanolamine transport via ABC system (n-C16:1, periplasm), encoded by WP_066096410.1 or WP_066097125.1.
- ATP [cytosol] + H2O [cytosol] + Phosphatidylethanolamine (dioctadecanoyl, n-C18:0) [cytosol] → ADP [cytosol] + H+ [cytosol] + Phosphate [cytosol] + Phosphatidylethanolamine (dioctadecanoyl, n-C18:0) [periplasm]. Phosphatidylethanolamine transport via ABC system (n-C18:0, periplasm), encoded by WP_066096410.1 or WP_066097125.1.
- ATP [cytosol] + H2O [cytosol] + Phosphatidylethanolamine (dioctadec-11-enoyl, n-C18:1) [cytosol] → ADP [cytosol] + H+ [cytosol] + Phosphate [cytosol] + Phosphatidylethanolamine (dioctadec-11-enoyl, n-C18:1) [periplasm]. Phosphatidylethanolamine transport via ABC system (n-C18:1, periplasm), encoded by WP_066096410.1 or WP_066097125.1.
- ATP [cytosol] + H2O [cytosol] + Phosphatidylglycerol (didodecanoyl, n-C12:0) [cytosol] → ADP [cytosol] + H+ [cytosol] + Phosphate [cytosol] + Phosphatidylglycerol (didodecanoyl, n-C12:0) [periplasm]. Phosphatidylglycerol transport via ABC system (n-C12:0, periplasm), encoded by WP_066096410.1 or WP_066097125.1.
- ATP [cytosol] + H2O [cytosol] + Phosphatidylglycerol (ditetradecanoyl, n-C14:0) [cytosol] → ADP [cytosol] + H+ [cytosol] + Phosphate [cytosol] + Phosphatidylglycerol (ditetradecanoyl, n-C14:0) [periplasm]. Phosphatidylglycerol transport via ABC system (n-C14:0, periplasm), encoded by WP_066096410.1 or WP_066097125.1.
- ATP [cytosol] + H2O [cytosol] + Phosphatidylglycerol (ditetradec-7-enoyl, n-C14:1) [cytosol] → ADP [cytosol] + H+ [cytosol] + Phosphate [cytosol] + Phosphatidylglycerol (ditetradec-7-enoyl, n-C14:1) [periplasm]. Phosphatidylglycerol transport via ABC system (n-C14:1, periplasm), encoded by WP_066096410.1 or WP_066097125.1.
- ATP [cytosol] + H2O [cytosol] + Phosphatidylglycerol (dihexadecanoyl, n-C16:0) [cytosol] → ADP [cytosol] + H+ [cytosol] + Phosphate [cytosol] + Phosphatidylglycerol (dihexadecanoyl, n-C16:0) [periplasm]. Phosphatidylglycerol transport via ABC system (n-C16:0, periplasm), encoded by WP_066096410.1 or WP_066097125.1.
- ATP [cytosol] + H2O [cytosol] + Phosphatidylglycerol (dihexadec-9-enoyl, n-C16:1) [cytosol] → ADP [cytosol] + H+ [cytosol] + Phosphate [cytosol] + Phosphatidylglycerol (dihexadec-9-enoyl, n-C16:1) [periplasm]. Phosphatidylglycerol transport via ABC system (n-C16:1, periplasm), encoded by WP_066096410.1 or WP_066097125.1.
- ATP [cytosol] + H2O [cytosol] + Phosphatidylglycerol (dioctadecanoyl, n-C18:0) [cytosol] → ADP [cytosol] + H+ [cytosol] + Phosphate [cytosol] + Phosphatidylglycerol (dioctadecanoyl, n-C18:0) [periplasm]. Phosphatidylglycerol transport via ABC system (n-C18:0, periplasm), encoded by WP_066096410.1 or WP_066097125.1.
- ATP [cytosol] + H2O [cytosol] + Phosphatidylglycerol (dioctadec-11-enoyl, n-C18:1) [cytosol] → ADP [cytosol] + H+ [cytosol] + Phosphate [cytosol] + Phosphatidylglycerol (dioctadec-11-enoyl, n-C18:1) [periplasm]. Phosphatidylglycerol transport via ABC system (n-C18:1, periplasm), encoded by WP_066096410.1 or WP_066097125.1.
- ATP [cytosol] + H2O [cytosol] + Phosphatidylglycerophosphate (didodecanoyl, n-C12:0) [cytosol] → ADP [cytosol] + H+ [cytosol] + Phosphate [cytosol] + Phosphatidylglycerophosphate (didodecanoyl, n-C12:0) [periplasm]. Phosphatidylglycerophosphate transport via ABC system (n-C12:0, periplasm), encoded by WP_066096410.1 or WP_066097125.1.
- ATP [cytosol] + H2O [cytosol] + Phosphatidylglycerophosphate (ditetradecanoyl, n-C14:0) [cytosol] → ADP [cytosol] + H+ [cytosol] + Phosphate [cytosol] + Phosphatidylglycerophosphate (ditetradecanoyl, n-C14:0) [periplasm]. Phosphatidylglycerophosphate transport via ABC system (n-C14:0, periplasm), encoded by WP_066096410.1 or WP_066097125.1.
- ATP [cytosol] + H2O [cytosol] + Phosphatidylglycerophosphate (ditetradec-7-enoyl, n-C14:1) [cytosol] → ADP [cytosol] + H+ [cytosol] + Phosphate [cytosol] + Phosphatidylglycerophosphate (ditetradec-7-enoyl, n-C14:1) [periplasm]. Phosphatidylglycerophosphate transport via ABC system (n-C14:1, periplasm), encoded by WP_066096410.1 or WP_066097125.1.
- ATP [cytosol] + H2O [cytosol] + Phosphatidylglycerophosphate (dihexadecanoyl, n-C16:0) [cytosol] → ADP [cytosol] + H+ [cytosol] + Phosphate [cytosol] + Phosphatidylglycerophosphate (dihexadecanoyl, n-C16:0) [periplasm]. Phosphatidylglycerophosphate transport via ABC system (n-C16:0, periplasm), encoded by WP_066096410.1 or WP_066097125.1.
- ATP [cytosol] + H2O [cytosol] + Phosphatidylglycerophosphate (dihexadec-9-enoyl, n-C16:1) [cytosol] → ADP [cytosol] + H+ [cytosol] + Phosphate [cytosol] + Phosphatidylglycerophosphate (dihexadec-9-enoyl, n-C16:1) [periplasm]. Phosphatidylglycerophosphate transport via ABC system (n-C16:1, periplasm), encoded by WP_066096410.1 or WP_066097125.1.
- ATP [cytosol] + H2O [cytosol] + Phosphatidylglycerophosphate (dioctadecanoyl, n-C18:0) [cytosol] → ADP [cytosol] + H+ [cytosol] + Phosphate [cytosol] + Phosphatidylglycerophosphate (dioctadecanoyl, n-C18:0) [periplasm]. Phosphatidylglycerophosphate transport via ABC system (n-C18:0, periplasm), encoded by WP_066096410.1 or WP_066097125.1.
- ATP [cytosol] + H2O [cytosol] + Phosphatidylglycerophosphate (dioctadec-11-enoyl, n-C18:1) [cytosol] → ADP [cytosol] + H+ [cytosol] + Phosphate [cytosol] + Phosphatidylglycerophosphate (dioctadec-11-enoyl, n-C18:1) [periplasm]. Phosphatidylglycerophosphate transport via ABC system (n-C18:1, periplasm), encoded by WP_066096410.1 or WP_066097125.1.
- H+ [periplasm] + L-Phenylalanine [periplasm] ⇌ H+ [cytosol] + L-Phenylalanine [cytosol]. L-phenylalanine reversible transport via proton symport (periplasm), encoded by WP_066092004.1.
- H+ [periplasm] + Propionate (n-C3:0) [periplasm] → H+ [cytosol] + Propionate (n-C3:0) [cytosol]. H+/Propionate symporter (periplasm), no gene assigned.
- H+ [periplasm] + L-Proline [periplasm] ⇌ H+ [cytosol] + L-Proline [cytosol]. L-proline reversible transport via proton symport (periplasm), encoded by WP_066092593.1 or WP_066097477.1.
- Pyridoxamine [periplasm] → Pyridoxamine [cytosol]. Pyridoxamine import, no gene assigned.
- 2 H+ [periplasm] + Succinate [periplasm] → 2 H+ [cytosol] + Succinate [cytosol]. Succinate transport via proton symport (2 H) (periplasm), encoded by WP_066094022.1.
- D-tartrate [periplasm] ⇌ D-tartrate [cytosol]. D Tartrate facilitated transport periplasm, no gene assigned.
- ATP [cytosol] + H2O [cytosol] + Taurine [periplasm] → ADP [cytosol] + H+ [cytosol] + Phosphate [cytosol] + Taurine [cytosol]. Taurine transport via ABC system (periplasm) (EC 3.6.3.36), encoded by WP_066096892.1 and WP_066098591.1 and WP_078059683.1.
- H+ [periplasm] + L-Tyrosine [periplasm] ⇌ H+ [cytosol] + L-Tyrosine [cytosol]. L-tyrosine reversible transport via proton symport (periplasm), encoded by WP_066092004.1.
- H+ [periplasm] + 4-Hydroxybenzoate [periplasm] ⇌ 4-Hydroxybenzoate [cytosol] + H+ [cytosol]. UHBZ1t LPAREN pp RPAREN, no gene assigned.
- H+ [periplasm] + Uridine [periplasm] ⇌ H+ [cytosol] + Uridine [cytosol]. Uridine transport in via proton symport (periplasm), no gene assigned.
- L-Arabinose [periplasm] + H+ [periplasm] ⇌ L-Arabinose [cytosol] + H+ [cytosol]. L-arabinose transport via proton symport (periplasm), no gene assigned.
- L-Arabinose [cytosol] + H+ [periplasm] → H+ [cytosol] + L-Arabinose [periplasm]. L-arabinose transport via proton antiport (periplasm), encoded by WP_078059593.1.
- D-Carnitine [periplasm] + H+ [periplasm] ⇌ D-Carnitine [cytosol] + H+ [cytosol]. D-carnitine outward transport (H+ antiport), encoded by WP_066092593.1 or WP_066097477.1.
- D-Carnitine [cytosol] + L-Carnitine [periplasm] → L-Carnitine [cytosol] + D-Carnitine [periplasm]. L-carnitine/D-carnitine antiporter (periplasm), no gene assigned.
- H+ [periplasm] + D Arabinose [periplasm] → H+ [cytosol] + D Arabinose [cytosol]. D-arabinose transport via proton symport (periplasm), encoded by WP_066093755.1.
- H+ [periplasm] + D Arabinose [cytosol] → H+ [cytosol] + D Arabinose [periplasm]. D-arabinose transport via proton antiport (periplasm), encoded by WP_066097194.1 or WP_078059593.1.
- H+ [cytosol] + Indole [cytosol] → H+ [periplasm] + Indole [periplasm]. Indole transport via proton symport, irreversible (periplasm), encoded by WP_066092281.1 or (WP_066092281.1 and WP_066092284.1) or (WP_066092281.1 and WP_066092284.1 and WP_066094036.1).
- H+ [periplasm] + Indole [periplasm] ⇌ H+ [cytosol] + Indole [cytosol]. Indole transport via proton symport, reversible (periplasm), no gene assigned.
- H+ [periplasm] + Melibiose [periplasm] → H+ [cytosol] + Melibiose [cytosol]. Melibiose transport in via symport (periplasm), no gene assigned.
- Melibiose [cytosol] + H+ [periplasm] → H+ [cytosol] + Melibiose [periplasm]. Melibiose transport in via antiport (periplasm), encoded by WP_078059593.1.

Subsystem: Transport, Inner Membrane